TannulataAnkara (maureencarey/paradigm): Tyrosine, Tryptophan, and Phenylalanine Metabolism
Organism: an organism or community that the file does not name
18 reactions and 2 genes.
The model file names no subsystems; reactions are grouped by the subsystem or pathway that their identifiers have in BiGG, VMH, KEGG or MetaCyc, so a group may be only a fragment of its pathway.

- 2 N Formyl L tyrosine + H+ + Nicotinamide adenine dinucleotide phosphate - reduced => N N bisformyl dityrosine + Nicotinamide adenine dinucleotide phosphate in the cytosol. N formyltyrosine oxidase, encoded by TA04090-t26_1-p1. MetaNetX MNXR101947.
- Anthranilate + 5-Phospho-alpha-D-ribose 1-diphosphate => Diphosphate + N-(5-Phospho-D-ribosyl)anthranilate in the cytosol. Anthranilate phosphoribosyltransferase (EC 2.4.2.18), no gene assigned. Rhea 11769, 11770; KEGG R01073; MetaNetX MNXR95842.
- N-(5-Phospho-D-ribosyl)anthranilate => 1-(2-Carboxyphenylamino)-1-deoxy-D-ribulose 5-phosphate in the cytosol. Phosphoribosylanthranilate isomerase (irreversible) (EC 5.3.1.24), no gene assigned. Rhea 21543, 21542; KEGG R03509; MetaNetX MNXR103156.
- 1-(2-Carboxyphenylamino)-1-deoxy-D-ribulose 5-phosphate + H+ => C'-(3-Indolyl)-glycerol 3-phosphate + CO2 + H2O in the cytosol. Indole-3-glycerol-phosphate synthase (EC 4.1.1.48), no gene assigned. Rhea 23477, 23479; KEGG R03508; MetaNetX MNXR100814.
- C'-(3-Indolyl)-glycerol 3-phosphate + L-Serine => Glyceraldehyde 3-phosphate + H2O + L-Tryptophan in the cytosol. Tryptophan synthase (indoleglycerol phosphate) (EC 4.2.1.20), no gene assigned. Rhea 10534, 10535; KEGG R02722; MetaNetX MNXR104343.
- D-Erythrose 4-phosphate + H2O + Phosphoenolpyruvate => 2-Dehydro-3-deoxy-D-arabino-heptonate 7-phosphate + Phosphate in the cytosol. 3-deoxy-D-arabino-heptulosonate 7-phosphate synthetase (EC 2.5.1.54), no gene assigned. Rhea 14719, 14717; KEGG R01826; MetaNetX MNXR97218.
- 2-Dehydro-3-deoxy-D-arabino-heptonate 7-phosphate => 3-Dehydroquinate + Phosphate in the cytosol. 3-dehydroquinate synthase (EC 4.2.3.4), no gene assigned. Rhea 21970, 21968; KEGG R03083; MetaNetX MNXR97447.
- 3-Dehydroquinate => 3-Dehydroshikimate + H2O in the cytosol. 3-dehydroquinate dehydratase, irreversible (EC 4.2.1.10), no gene assigned. Rhea 21097, 21099; KEGG R03084; MetaNetX MNXR97449.
- 3-Dehydroshikimate + H+ + Nicotinamide adenine dinucleotide phosphate - reduced <=> Nicotinamide adenine dinucleotide phosphate + Shikimate in the cytosol. Shikimate dehydrogenase (EC 1.1.1.282, 1.1.1.25), no gene assigned. Rhea 17737, 17740; KEGG R02413; MetaNetX MNXR104378.
- ATP + Shikimate => ADP + H+ + Shikimate 5-phosphate in the cytosol. Shikimate kinase (EC 2.7.1.71), no gene assigned. Rhea 13121, 13124; KEGG R02412; MetaNetX MNXR104379.
- Phosphoenolpyruvate + Shikimate 5-phosphate <=> 5-O-(1-Carboxyvinyl)-3-phosphoshikimate + Phosphate in the cytosol. 3-phosphoshikimate 1-carboxyvinyltransferase (EC 2.5.1.19), no gene assigned. Rhea 21256, 21257; KEGG R03460; MetaNetX MNXR103226.
- 5-O-(1-Carboxyvinyl)-3-phosphoshikimate => Chorismate + Phosphate in the cytosol. Chorismate synthase (EC 4.2.3.5), no gene assigned. Rhea 21021, 21023; KEGG R01714; MetaNetX MNXR96709.
- Chorismate => Prephenate in the cytosol. Chorismate mutase (EC 5.4.99.5), no gene assigned. Rhea 13897, 13898; KEGG R01715; MetaNetX MNXR96708.
- Nicotinamide adenine dinucleotide phosphate + Prephenate => 3-(4-Hydroxyphenyl)pyruvate + CO2 + Nicotinamide adenine dinucleotide phosphate - reduced in the cytosol. Prephenate dehydrogenase  NADP (EC 1.3.1.13), no gene assigned. Rhea 21641, 21643; KEGG R01730; MetaNetX MNXR103122.
- 3-(4-Hydroxyphenyl)pyruvate + L-Glutamate => 2-Oxoglutarate + L-Tyrosine in the cytosol. Tyrosine transaminase  irreversible (EC 2.6.1.9, 2.6.1.5, 2.6.1.57, 2.6.1.1), encoded by TA12970-t26_1-p1. Rhea 15095, 15096; KEGG R00734; MetaNetX MNXR105000.
- 2-Oxoglutarate + L-Tyrosine => 3-(4-Hydroxyphenyl)pyruvate + L-Glutamate in the cytosol. Tyrosine transaminase (EC 2.6.1.9, 2.6.1.5, 2.6.1.57, 2.6.1.1), encoded by TA12970-t26_1-p1. Rhea 15095, 15096; KEGG R00734; MetaNetX MNXR105000.
- 2-Oxoglutarate + L-Phenylalanine => L-Glutamate + Phenylpyruvate in the cytosol. Phenylalanine transaminase (EC 2.6.1.58, 2.6.1.57, 2.6.1.9, 2.6.1.5, 2.6.1.42, 2.6.1.1), encoded by TA12970-t26_1-p1. KEGG R00694; MetaNetX MNXR102631.
- H+ + Prephenate => CO2 + H2O + Phenylpyruvate in the cytosol. Prephenate dehydratase (EC 4.2.1.91, 4.2.1.51), no gene assigned. KEGG R01373; MetaNetX MNXR103123.